AGORA2 Enterococcus faecalis 62: Pyrimidine synthesis
Organism: Enterococcus faecalis 62
22 reactions and 16 genes.

1. Carbamoyl-Phosphate Synthase (Glutamine-Hydrolysing), EC 6.3.5.5
   2 ATP + L-glutamine + Water + Bicarbonate → 2 ADP + Carbamoyl phosphate + L-glutamate + 2 proton + hydrogenphosphate  (cytosol)
   Genes: 936153.3.2037_1.peg or 936153.3.2038_4.peg

2. aspartate carbamoyltransferase, EC 2.1.3.2
   L-aspartate + Carbamoyl phosphate → N-Carbamoyl-L-aspartate + proton + hydrogenphosphate  (cytosol)
   Genes: 936153.3.2040_5.peg

3. Dihydroorotase, EC 3.5.2.3
   (S)-dihydroorotate + Water ⇌ N-Carbamoyl-L-aspartate + proton  (cytosol)
   Genes: 936153.3.2039_6.peg

4. CTP Synthase (Glutamine), EC 6.3.4.2
   ATP + L-glutamine + Water + UTP → ADP + CTP + L-glutamate + 2 proton + hydrogenphosphate  (cytosol)
   Genes: 936153.3.1541_19.peg

5. Fumarate dependent DHORD, EC 1.3.98.1
   (S)-dihydroorotate + Fumarate → Orotate + Succinate  (cytosol)
   Genes: 936153.3.2669_8.peg or 936153.3.646_9.peg

6. Orotidine-5-phosphate pyrophosphate phosphoribosyltransferase, EC 2.4.2.10
   Orotate + 5-Phospho-alpha-D-ribose 1-diphosphate → Orotidine 5-phosphate + Diphosphate  (cytosol)
   Genes: 936153.3.2033_13.peg

7. Orotidine-5-Phosphate Decarboxylase, EC 4.1.1.23
   proton + Orotidine 5-phosphate → Carbon dioxide + UMP  (cytosol)
   Genes: 936153.3.2034_14.peg

8. Uridine Kinase (ATP:Uridine), EC 2.7.1.213, 2.7.1.48
   ATP + Uridine → ADP + proton + UMP  (cytosol)
   Genes: EF62_RS06085

9. cytidine kinase (dCTP:Cytidine), EC 2.7.1.48
   Cytidine + dCTP → CMP + dCDP + proton  (cytosol)
   Genes: EF62_RS06085

10. cytidine kinase (dUTP:Cytidine), EC 2.7.1.48
   Cytidine + dUTP → CMP + dUDP + proton  (cytosol)
   Genes: EF62_RS06085

11. cytidine kinase (dATP:Cytidine), EC 2.7.1.48
   Cytidine + dATP → CMP + dADP + proton  (cytosol)
   Genes: EF62_RS06085

12. cytidine kinase (dGTP:Cytidine), EC 2.7.1.48
   Cytidine + dGTP → CMP + dGDP + proton  (cytosol)
   Genes: EF62_RS06085

13. cytidine kinase (dTTP:Cytidine), EC 2.7.1.48
   Cytidine + dTTP → CMP + dTDP + proton  (cytosol)
   Genes: EF62_RS06085

14. uridine kinase (GTP:Uridine), EC 2.7.1.48
   GTP + Uridine → GDP + proton + UMP  (cytosol)
   Genes: EF62_RS06085

15. uridine kinase (ITP:Uridine), EC 2.7.1.48
   ITP(3-) + Uridine → proton + IDP(3-) + UMP  (cytosol)
   Genes: EF62_RS06085

16. uridine kinase (UTP:Uridine), EC 2.7.1.48
   Uridine + UTP → proton + UDP + UMP  (cytosol)
   Genes: EF62_RS06085

17. uridine kinase (dCTP:Uridine), EC 2.7.1.48
   dCTP + Uridine → dCDP + proton + UMP  (cytosol)
   Genes: EF62_RS06085

18. uridine kinase (dUTP:Uridine), EC 2.7.1.48
   dUTP + Uridine → dUDP + proton + UMP  (cytosol)
   Genes: EF62_RS06085

19. uridine kinase (dATP:Uridine), EC 2.7.1.48
   dATP + Uridine → dADP + proton + UMP  (cytosol)
   Genes: EF62_RS06085

20. uridine kinase (dGTP:Uridine), EC 2.7.1.48
   dGTP + Uridine → dGDP + proton + UMP  (cytosol)
   Genes: EF62_RS06085

21. uridine kinase (dTTP:Uridine), EC 2.7.1.48
   dTTP + Uridine → dTDP + proton + UMP  (cytosol)
   Genes: EF62_RS06085

22. yUMP synthetase, EC 4.2.1.70
   alpha-D-Ribose 5-phosphate + uracil ⇌ Water + Pseudouridine 5-phosphate  (cytosol)
   Genes: ((EF62_RS03185 or EF62_RS00525) and EF62_RS08850) or (EF62_RS10720 and EF62_RS09815 and EF62_RS05320 and unknown genes